Pinene, camphor and geraniol degradation - Shewanella sp. LC6
KEGG pathway shen00907
Organism: Shewanella sp. LC6 (Prokaryotes > Bacteria > other Gammaproteobacteria > Alteromonadales)
Projected from a reference pathway through KEGG orthologs, so not all of it need apply to this organism.
Only part of this genome's gene assignments is listed here.
Class: Metabolism > Metabolism of terpenoids and polyketides

## Reactions
* 7-Methyl-3-oxo-6-octenoyl-CoA => 5-Methylhex-4-enoyl-CoA. 7-Methyl-3-oxo-6-octenoyl-CoA + CoA <=> 5-Methylhex-4-enoyl-CoA + Acetyl-CoA (R08091, EC 2.3.1.16). Catalysed by acetyl-CoA acyltransferase: fadA (FJD32_000065), fadI (FJD32_008200).
* (2E)-5-Methylhexa-2,4-dienoyl-CoA => 3-Hydroxy-5-methylhex-4-enoyl-CoA. (2E)-5-Methylhexa-2,4-dienoyl-CoA + H2O <=> 3-Hydroxy-5-methylhex-4-enoyl-CoA (R08093, EC 4.2.1.17). Catalysed by 3-hydroxyacyl-CoA dehydrogenase / enoyl-CoA hydratase / 3-hydroxybutyryl-CoA epimerase: fadJ (FJD32_008205); 3-hydroxyacyl-CoA dehydrogenase / enoyl-CoA hydratase / 3-hydroxybutyryl-CoA epimerase / enoyl-CoA isomerase: fadB (FJD32_000070).
* 3-Hydroxy-5-methylhex-4-enoyl-CoA => 5-Methyl-3-oxo-4-hexenoyl-CoA. 3-Hydroxy-5-methylhex-4-enoyl-CoA + NAD+ <=> 5-Methyl-3-oxo-4-hexenoyl-CoA + NADH + H+ (R08094, EC 1.1.1.35). Catalysed by 3-hydroxyacyl-CoA dehydrogenase / enoyl-CoA hydratase / 3-hydroxybutyryl-CoA epimerase: fadJ; 3-hydroxyacyl-CoA dehydrogenase / enoyl-CoA hydratase / 3-hydroxybutyryl-CoA epimerase / enoyl-CoA isomerase: fadB.
* 5-Methyl-3-oxo-4-hexenoyl-CoA => 3-Methylcrotonyl-CoA. 5-Methyl-3-oxo-4-hexenoyl-CoA + CoA <=> 3-Methylcrotonyl-CoA + Acetyl-CoA (R08095, EC 2.3.1.16). Catalysed by acetyl-CoA acyltransferase: fadA, fadI.
* cis-2-Methyl-5-isopropylhexa-2,5-dienoyl-CoA => 3-Hydroxy-2,6-dimethyl-5-methylene-heptanoyl-CoA. cis-2-Methyl-5-isopropylhexa-2,5-dienoyl-CoA + H2O <=> 3-Hydroxy-2,6-dimethyl-5-methylene-heptanoyl-CoA (R06411, EC 4.2.1.17). Catalysed by 3-hydroxyacyl-CoA dehydrogenase / enoyl-CoA hydratase / 3-hydroxybutyryl-CoA epimerase: fadJ; 3-hydroxyacyl-CoA dehydrogenase / enoyl-CoA hydratase / 3-hydroxybutyryl-CoA epimerase / enoyl-CoA isomerase: fadB.
* trans-2-Methyl-5-isopropylhexa-2,5-dienoyl-CoA => 3-Hydroxy-2,6-dimethyl-5-methylene-heptanoyl-CoA. trans-2-Methyl-5-isopropylhexa-2,5-dienoyl-CoA + H2O <=> 3-Hydroxy-2,6-dimethyl-5-methylene-heptanoyl-CoA (R06412, EC 4.2.1.17). Catalysed by 3-hydroxyacyl-CoA dehydrogenase / enoyl-CoA hydratase / 3-hydroxybutyryl-CoA epimerase: fadJ; 3-hydroxyacyl-CoA dehydrogenase / enoyl-CoA hydratase / 3-hydroxybutyryl-CoA epimerase / enoyl-CoA isomerase: fadB.
